Exchange and demand reactions in Clostridioides difficile BJ08
Subsystem of 1224745.3 (emmamglass/PATHGENN), a genome-scale metabolic model of Clostridioides difficile BJ08. It holds 50 reactions.

Boundary reactions, extracellular, both ways: L-Valine; L-Proline; L-Leucine; Thyminose; Deoxycytidine; Mn2+; Pyridoxol; Na+; Folate; L-Methionine; K+; Tetrathionate; Mg; Fe2+; Co2+; L-Histidine; Citrate; D-Fructose; PAN; BIOT; Citrulline; Phosphate; Oxaloacetate; Cl-; Ca2+; L-Tryptophan; Riboflavin; Adenosine; L-Phenylalanine; Thiamin; H2O; H+; D-mannose-6-phosphate; Sulfite; methymenaquinol 7; L-Alanine; L-Arginine; L-Asparagine; L-Aspartate; L-Cysteine; L-Glutamine; L-Glutamate; Glycine; L-Isoleucine; L-Lysine; L-Serine; L-Threonine; L-Tyrosine; D-Glucose.
Boundary reactions, cytosol, leaves the system: Biomass.